# Cardiolipin Biosynthesis CL(i-15:0/17:0/18:2(9Z,11Z)/23:0) (SMP0691429)

Organism: Rattus norvegicus
Category: Metabolite Pathway / Metabolic
Propagated by homology from SMP0237633

## Summary
Cardiolipin (CL) is an important component of the inner mitochondrial membrane where it constitutes about 20% of the total lipid composition. It is essential for the optimal function of numerous enzymes that are involved in mitochondrial energy metabolism (Wikipedia). Cardiolipin biosynthesis occurs mainly in the mitochondria, but there also exists an alternative synthesis route for CDP-diacylglycerol that takes place in the endoplasmic reticulum. This second route may supplement this pathway. All membrane-localized enzymes are coloured dark green in the image. First, dihydroxyacetone phosphate (or glycerone phosphate) from glycolysis is used by the cytosolic enzyme glycerol-3-phosphate dehydrogenase [NAD(+)] to synthesize sn-glycerol 3-phosphate. Second, the mitochondrial outer membrane enzyme glycerol-3-phosphate acyltransferase esterifies an acyl-group to the sn-1 position of sn-glycerol 3-phosphate to form 1-acyl-sn-glycerol 3-phosphate (lysophosphatidic acid or LPA). Third, the enzyme 1-acyl-sn-glycerol-3-phosphate acyltransferase converts LPA into phosphatidic acid (PA or 1,2-diacyl-sn-glycerol 3-phosphate) by esterifying an acyl-group to the sn-2 position of the glycerol backbone. PA is then transferred to the inner mitochondrial membrane to continue cardiolipin synthesis. Fourth, magnesium-dependent phosphatidate cytidylyltransferase catalyzes the conversion of PA into CDP-diacylglycerol. Fifth, CDP-diacylglycerol--glycerol-3-phosphate 3-phosphatidyltransferase synthesizes phosphatidylglycerophosphate (PGP). Sixth, phosphatidylglycerophosphatase and protein-tyrosine phosphatase dephosphorylates PGP to form phosphatidylglycerol (PG). Last, cardiolipin synthase catalyzes the synthesis of cardiolipin by transferring a phosphatidyl group from a second CDP-diacylglycerol to PG. It requires a divalent metal cation cofactor.

## References
PMID 15057822, PMID 22673903, PMID 15489334, PMID 15632090